Cardiolipin Biosynthesis CL(16:0/16:0/18:0/20:4(5Z,8Z,11Z,14Z)) (SMP0098256, PW099279)

Organism: Drosophila melanogaster
Category: Metabolic

Summary
Cardiolipin (CL) is an important component of the inner mitochondrial membrane where it constitutes about 20% of the total lipid composition. It is essential for the optimal function of numerous enzymes that are involved in mitochondrial energy metabolism (Wikipedia). Cardiolipin biosynthesis occurs mainly in the mitochondria, but there also exists an alternative synthesis route for CDP-diacylglycerol that takes place in the endoplasmic reticulum. This second route may supplement this pathway. All membrane-localized enzymes are coloured dark green in the image. First, dihydroxyacetone phosphate (or glycerone phosphate) from glycolysis is used by the cytosolic enzyme glycerol-3-phosphate dehydrogenase [NAD(+)] to synthesize sn-glycerol 3-phosphate. Second, the mitochondrial outer membrane enzyme glycerol-3-phosphate acyltransferase esterifies an acyl-group to the sn-1 position of sn-glycerol 3-phosphate to form 1-acyl-sn-glycerol 3-phosphate (lysophosphatidic acid or LPA). Third, the enzyme 1-acyl-sn-glycerol-3-phosphate acyltransferase converts LPA into phosphatidic acid (PA or 1,2-diacyl-sn-glycerol 3-phosphate) by esterifying an acyl-group to the sn-2 position of the glycerol backbone. PA is then transferred to the inner mitochondrial membrane to continue cardiolipin synthesis. Fourth, magnesium-dependent phosphatidate cytidylyltransferase catalyzes the conversion of PA into CDP-diacylglycerol. Fifth, CDP-diacylglycerol--glycerol-3-phosphate 3-phosphatidyltransferase synthesizes phosphatidylglycerophosphate (PGP). Sixth, phosphatidylglycerophosphatase and protein-tyrosine phosphatase dephosphorylates PGP to form phosphatidylglycerol (PG). Last, cardiolipin synthase catalyzes the synthesis of cardiolipin by transferring a phosphatidyl group from a second CDP-diacylglycerol to PG. It requires a divalent metal cation cofactor.

Proteins
Phosphatidate cytidylyltransferase (CdsA-RA, B6IDT4); BcDNA.GH07066 (mino, Q9Y137); 1-acyl-sn-glycerol-3-phosphate acyltransferase (Agpat1, Q9VYJ4); Glycerol-3-phosphate dehydrogenase [NAD(+)], cytoplasmic (Gpdh, Q9VML0); CDP-diacylglycerol--glycerol-3-phosphate 3-phosphatidyltransferase (PL D, Q9VE36); Phosphatidylglycerophosphatase and protein-tyrosine phosphatase 1 (PTPMT1, Q9VCI6); Probable cardiolipin synthase (CMP-forming) (CLS, Q9VBN4)

Metabolites
CDP-DG(16:0/16:0); CDP-DG(18:0/20:4(5Z,8Z,11Z,14Z)); CL(16:0/16:0/18:0/20:4(5Z,8Z,11Z,14Z)); Coenzyme A; Cytidine monophosphate; Cytidine triphosphate; Dihydroxyacetone phosphate; Glycerol 3-phosphate; Hydrogen Ion; LPA(16:0/0:0); NAD; NADH; PA(16:0/16:0); PG(16:0/16:0); PGP(16:0/16:0); Palmityl-CoA; Phosphate; Pyrophosphate; Water

Steps
1. NADH + Dihydroxyacetone phosphate + Hydrogen Ion => NAD + Glycerol 3-phosphate; enzyme: Glycerol-3-phosphate dehydrogenase [NAD(+)], cytoplasmic (Gpdh)
2. Palmityl-CoA + Glycerol 3-phosphate => Coenzyme A + LPA(16:0/0:0); enzyme: BcDNA.GH07066 (mino)
3. Palmityl-CoA + LPA(16:0/0:0) => Coenzyme A + PA(16:0/16:0); enzyme: 1-acyl-sn-glycerol-3-phosphate acyltransferase (Agpat1)
4. Transport: PA(16:0/16:0) [Mitochondrial Outer Membrane] => PA(16:0/16:0) [Mitochondrial Inner Membrane]
5. Cytidine triphosphate + PA(16:0/16:0) => Pyrophosphate + CDP-DG(16:0/16:0); enzyme: Phosphatidate cytidylyltransferase (CdsA-RA); EC 2.7.7.41
6. Glycerol 3-phosphate + CDP-DG(16:0/16:0) => Cytidine monophosphate + PGP(16:0/16:0); enzyme: CDP-diacylglycerol--glycerol-3-phosphate 3-phosphatidyltransferase (PL D); EC 2.7.8.5
7. Water + PGP(16:0/16:0) => PG(16:0/16:0) + Phosphate; enzyme: Phosphatidylglycerophosphatase and protein-tyrosine phosphatase 1 (PTPMT1)
8. PG(16:0/16:0) + CDP-DG(18:0/20:4(5Z,8Z,11Z,14Z)) => Cytidine monophosphate + CL(16:0/16:0/18:0/20:4(5Z,8Z,11Z,14Z)); enzyme: Probable cardiolipin synthase (CMP-forming) (CLS)

Linked pathways
Glycolysis via Dihydroxyacetone phosphate